Pathway: Metabolic pathways - Vibrio kanaloae (part 6 of 8)
KEGG pathway vka01100
Organism: Vibrio kanaloae (Prokaryotes > Bacteria > other Gammaproteobacteria > Vibrio)
Derived from the reference map by orthology, which does not show that the pathway is active here.

Further reactions
* L-Ribulose 5-phosphate <=> D-Xylulose 5-phosphate (R05850, EC 5.1.3.4). Catalysed by L-ribulose-5-phosphate 4-epimerase: BTD91_18890.
* 4'-Dephosphorylated 1-PEtN-KDO-lipid A <=> H. pylori KDO-lipid A. 4'-Dephosphorylated 1-PEtN-KDO-lipid A + H2O <=> H. pylori KDO-lipid A + (R)-3-(Tetradecanoyloxy)hexadecanoic acid (R12204, EC 3.1.1.-). Catalysed by lipid A 3-O-deacylase: BTD91_01335.
* L-Serine <=> Pyruvate. L-Serine <=> Pyruvate + Ammonia (R00220, EC 4.3.1.17, 4.3.1.19). Catalysed by L-serine dehydratase: BTD91_12500, BTD91_15355; threonine dehydratase: ilvA.
* 8-Amino-7-(carboxyamino)nonanoate <=> Dethiobiotin. 8-Amino-7-(carboxyamino)nonanoate + ATP <=> Dethiobiotin + ADP + Orthophosphate (R12934, EC 6.3.3.3). Catalysed by dethiobiotin synthetase: bioD.
* Decaprenol phosphate + UDP-N-acetyl-D-glucosamine <=> GlcNAc-pyrophosphoryldecaprenol. UDP-N-acetyl-D-glucosamine + Decaprenol phosphate <=> UMP + GlcNAc-pyrophosphoryldecaprenol (R12075, EC 2.7.8.35). Catalysed by UDP-GlcNAc:undecaprenyl-phosphate/decaprenyl-phosphate GlcNAc-1-phosphate transferase: wecA (BTD91_05280).
* 1D-myo-Inositol 3-phosphate <=> myo-Inositol. 1D-myo-Inositol 3-phosphate + H2O <=> myo-Inositol + Orthophosphate (R01187, EC 3.1.3.25). Catalysed by myo-inositol-1(or 4)-monophosphatase: suhB (BTD91_03370).
* (S)-Malate <=> Pyruvate + CO2. (S)-Malate + NADP+ <=> Pyruvate + CO2 + NADPH + H+ (R00216, EC 1.1.1.40). Catalysed by malate dehydrogenase (oxaloacetate-decarboxylating)(NADP+): BTD91_07515.
* sn-Glycerol 3-phosphate <=> 1-Acyl-sn-glycerol 3-phosphate. sn-Glycerol 3-phosphate + Acyl-CoA <=> 1-Acyl-sn-glycerol 3-phosphate + CoA (R00851, EC 2.3.1.15). Catalysed by glycerol-3-phosphate O-acyltransferase: plsB (BTD91_06975).
* 1-Acyl-sn-glycerol 3-phosphate <=> Phosphatidate. Phosphatidate + CoA <=> 1-Acyl-sn-glycerol 3-phosphate + Acyl-CoA (R02241, EC 2.3.1.51). Catalysed by 1-acyl-sn-glycerol-3-phosphate acyltransferase: BTD91_08225, BTD91_09675.
* cis-4-Hydroxy-D-proline <=> 1-Pyrroline-4-hydroxy-2-carboxylate. cis-4-Hydroxy-D-proline + Acceptor <=> 1-Pyrroline-4-hydroxy-2-carboxylate + Reduced acceptor (R11428, EC 1.5.99.-). Catalysed by D-hydroxyproline dehydrogenase: BTD91_05675.
* (S)-1-Pyrroline-5-carboxylate <=> L-Proline. L-Proline + NAD+ <=> (S)-1-Pyrroline-5-carboxylate + NADH + H+ (R01248, EC 1.5.1.2). Catalysed by pyrroline-5-carboxylate reductase: BTD91_08500.
* 1,6-Anhydro-N-acetyl-beta-muramate <=> N-Acetylmuramic acid 6-phosphate. ATP + 1,6-Anhydro-N-acetyl-beta-muramate + H2O <=> ADP + N-Acetylmuramic acid 6-phosphate (R12755, EC 2.7.1.170). Catalysed by anhydro-N-acetylmuramic acid kinase: BTD91_03625.
* Prephenate <=> 3-(4-Hydroxyphenyl)pyruvate. Prephenate + NAD+ <=> 3-(4-Hydroxyphenyl)pyruvate + CO2 + NADH + H+ (R01728, EC 1.3.1.12). Catalysed by chorismate mutase / prephenate dehydrogenase: tyrA.
* Prephenate <=> L-Arogenate. Oxaloacetate + L-Arogenate <=> L-Aspartate + Prephenate (R01731, EC 2.6.1.57). Catalysed by aromatic-amino-acid transaminase: BTD91_12440.
* alpha-D-Glucose 6-phosphate <=> D-Glucose 1-phosphate. D-Glucose 1-phosphate <=> alpha-D-Glucose 6-phosphate (R00959, EC 5.4.2.2). Catalysed by phosphoglucomutase: pgm.
* L-Ornithine <=> D-Ornithine (R00672, EC 5.1.1.10). Catalysed by amino-acid racemase: BTD91_17810; amino-acid racemase: alr.
* L-Arogenate <=> L-Phenylalanine. L-Arogenate <=> L-Phenylalanine + H2O + CO2 (R00691, EC 4.2.1.51). Catalysed by chorismate mutase / prephenate dehydratase: pheA.
* N-Acetyl-D-glucosamine <=> N-Acetyl-D-glucosamine 6-phosphate. ATP + N-Acetyl-D-glucosamine <=> ADP + N-Acetyl-D-glucosamine 6-phosphate (R01201, EC 2.7.1.59). Catalysed by N-acetylglucosamine kinase: nagK (BTD91_13815).
* Thiosulfate <=> Tetrathionate. 2 Thiosulfate + 2 Ferricytochrome c <=> Tetrathionate + 2 Ferrocytochrome c (R00029, EC 1.8.2.2). Catalysed by thiosulfate dehydrogenase: BTD91_18010.
* UDP-N-acetyl-alpha-D-glucosamine <=> UDP-N-acetyl-D-mannosamine (R00420, EC 5.1.3.14). Catalysed by UDP-N-acetylglucosamine 2-epimerase (non-hydrolysing): wecB (BTD91_05335).
* Hexadecanoic acid <=> Palmitoyl-CoA. ATP + Hexadecanoic acid + CoA <=> AMP + Palmitoyl-CoA + Diphosphate (R01280, EC 6.2.1.3). Catalysed by long-chain-fatty-acid---CoA ligase: fadD (BTD91_02105), BTD91_04475, BTD91_09560, BTD91_16160.
* D-Ribose 5-phosphate <=> 5-Phospho-alpha-D-ribose 1-diphosphate. ATP + D-Ribose 5-phosphate <=> AMP + 5-Phospho-alpha-D-ribose 1-diphosphate (R01049, EC 2.7.6.1). Catalysed by ribose-phosphate pyrophosphokinase: BTD91_10230.
* 2-Oxoadipate <=> Glutaryl-CoA. 2-Oxoadipate + CoA + NAD+ <=> Glutaryl-CoA + CO2 + NADH + H+ (R01933, EC 1.2.1.-). Catalysed by dihydrolipoyl dehydrogenase: BTD91_07585, lpdA; 2-oxoglutarate dehydrogenase E2 component (dihydrolipoamide succinyltransferase): odhB.
* Malonyl-[acyl-carrier protein] + Hexadecanoyl-[acp] <=> 3-Oxostearoyl-[acp]. Hexadecanoyl-[acp] + Malonyl-[acyl-carrier protein] <=> 3-Oxostearoyl-[acp] + Acyl-carrier protein + CO2 (R07762, EC 2.3.1.179, 2.3.1.41). Catalysed by 3-oxoacyl-[acyl-carrier-protein] synthase I: fabB, BTD91_10360; 3-oxoacyl-[acyl-carrier-protein] synthase II: fabF, BTD91_10345.
* 3-Oxostearoyl-[acp] <=> (3R)-3-Hydroxyoctadecanoyl-[acyl-carrier protein]. 3-Oxostearoyl-[acp] + NADPH + H+ <=> (3R)-3-Hydroxyoctadecanoyl-[acyl-carrier protein] + NADP+ (R07763, EC 1.1.1.100). Catalysed by 3-oxoacyl-[acyl-carrier protein] reductase: fabG, BTD91_17200.
* (3R)-3-Hydroxyoctadecanoyl-[acyl-carrier protein] <=> (2E)-Octadecenoyl-[acp]. (3R)-3-Hydroxyoctadecanoyl-[acyl-carrier protein] <=> (2E)-Octadecenoyl-[acp] + H2O (R07764, EC 2.3.1.-, 4.2.1.-). Catalysed by 3-hydroxyacyl-[acyl-carrier-protein] dehydratase: fabZ.
* Retinol <=> Retinal. Retinol + NAD+ <=> Retinal + NADH + H+ (R02124, EC 1.1.1.1). Catalysed by S-(hydroxymethyl)glutathione dehydrogenase / alcohol dehydrogenase: BTD91_16330.
* CoA <=> Acyl-carrier protein. CoA + Apo-[acyl-carrier protein] <=> Adenosine 3',5'-bisphosphate + Acyl-carrier protein (R01625, EC 2.7.8.7, 2.7.8.-). Catalysed by holo-[acyl-carrier protein] synthase: BTD91_08735; 4'-phosphopantetheinyl transferase: BTD91_10895.
* Acyl-carrier protein <=> Pantetheine 4'-phosphate. Acyl-carrier protein + H2O <=> Pantetheine 4'-phosphate + Apo-[acyl-carrier protein] (R01623, EC 3.1.4.14). Catalysed by acyl carrier protein phosphodiesterase: BTD91_20470.
* Pantetheine 4'-phosphate <=> Dephospho-CoA. Dephospho-CoA + H2O <=> Pantetheine 4'-phosphate + AMP (R03036, EC 3.6.1.9). Catalysed by nucleoside triphosphate diphosphatase: mazG (BTD91_08755).
* Acetoacetyl-CoA <=> Acetoacetate. ATP + Acetoacetate + CoA <=> AMP + Diphosphate + Acetoacetyl-CoA (R01357, EC 6.2.1.16). Catalysed by acetoacetyl-CoA synthetase: BTD91_17165.
* (S)-3-Hydroxybutanoyl-CoA <=> (R)-3-Hydroxybutanoyl-CoA (R03276, EC 5.1.2.3). Catalysed by 3-hydroxyacyl-CoA dehydrogenase / enoyl-CoA hydratase / 3-hydroxybutyryl-CoA epimerase: fadJ; 3-hydroxyacyl-CoA dehydrogenase / enoyl-CoA hydratase / 3-hydroxybutyryl-CoA epimerase / enoyl-CoA isomerase: fadB.
* (R)-3-Hydroxybutanoyl-CoA <=> Poly-beta-hydroxybutyrate. n (R)-3-Hydroxybutanoyl-CoA <=> Poly-beta-hydroxybutyrate + n CoA (R04254, EC 2.3.1.304). Catalysed by poly[(R)-3-hydroxyalkanoate] polymerase subunit PhaC: phaC (BTD91_19640).
* Crotonoyl-CoA <=> Butanoyl-CoA. Butanoyl-CoA + NAD+ <=> Crotonoyl-CoA + NADH + H+ (R01171, EC 1.3.1.44). Catalysed by enoyl-[acyl-carrier protein] reductase / trans-2-enoyl-CoA reductase (NAD+): BTD91_12340, BTD91_20255.
* 3-Oxopropanoate <=> beta-Alanine. beta-Alanine + 2-Oxoglutarate <=> 3-Oxopropanoate + L-Glutamate (R00908, EC 2.6.1.19). Catalysed by 4-aminobutyrate aminotransferase / (S)-3-amino-2-methylpropionate transaminase / 5-aminovalerate transaminase: gabT.
* Propanoyl-CoA <=> Propanoyl phosphate. Propanoyl-CoA + Orthophosphate <=> Propanoyl phosphate + CoA (R00921, EC 2.3.1.8). Catalysed by phosphate acetyltransferase: pta; phosphate acetyltransferase: pta.
* Propanoyl-CoA <=> 2-Methylacetoacetyl-CoA. Propanoyl-CoA + Acetyl-CoA <=> CoA + 2-Methylacetoacetyl-CoA (R00927, EC 2.3.1.16). Catalysed by acetyl-CoA acyltransferase: fadA, fadI.
* Fumarate <=> L-Aspartate. L-Aspartate <=> Fumarate + Ammonia (R00490, EC 4.3.1.1). Catalysed by aspartate ammonia-lyase: aspA (BTD91_07395).
* L-Glutamate <=> L-Glutamine. L-Glutamine + H2O <=> L-Glutamate + Ammonia (R00256, EC 3.5.1.2, 6.3.5.5). Catalysed by glutaminase: glsB (BTD91_08470); carbamoyl-phosphate synthase large subunit: carB; carbamoyl-phosphate synthase small subunit: carA.
* L-Glutamate <=> D-Glutamate (R00260, EC 5.1.1.3). Catalysed by glutamate racemase: BTD91_07035.
* 2-Oxoglutarate <=> L-Glutamate. 2 L-Glutamate + NADP+ <=> L-Glutamine + 2-Oxoglutarate + NADPH + H+ (R00114, EC 1.4.1.13). Catalysed by glutamate synthase (NADPH) large chain: gltB; glutamate synthase (NADPH) small chain: BTD91_03985, BTD91_03995.
* L-Glutamate <=> (S)-1-Pyrroline-5-carboxylate. (S)-1-Pyrroline-5-carboxylate + NAD+ + 2 H2O <=> L-Glutamate + NADH + H+ (R00707, EC 1.2.1.88). Catalysed by RHH-type transcriptional regulator, proline utilization regulon repressor / proline dehydrogenase / delta 1-pyrroline-5-carboxylate dehydrogenase: putA.
* 2-Oxoglutarate <=> L-Glutamate. L-Glutamate + NAD+ + H2O <=> 2-Oxoglutarate + Ammonia + NADH + H+ (R00243, EC 1.4.1.2). Catalysed by glutamate dehydrogenase: BTD91_14135.
* Glyoxylate <=> 2-Hydroxy-3-oxopropanoate. 2 Glyoxylate <=> 2-Hydroxy-3-oxopropanoate + CO2 (R00013, EC 4.1.1.47). Catalysed by tartronate-semialdehyde synthase: gcl (BTD91_16610).
* (4R)-4-Hydroxy-2-oxoglutarate <=> L-erythro-4-Hydroxyglutamate. L-erythro-4-Hydroxyglutamate + 2-Oxoglutarate <=> (4R)-4-Hydroxy-2-oxoglutarate + L-Glutamate (R05052, EC 2.6.1.1). Catalysed by aspartate aminotransferase: BTD91_20065.
* L-erythro-4-Hydroxyglutamate <=> L-1-Pyrroline-3-hydroxy-5-carboxylate. L-1-Pyrroline-3-hydroxy-5-carboxylate + NAD+ + 2 H2O <=> L-erythro-4-Hydroxyglutamate + NADH + H+ (R04444, EC 1.2.1.88). Catalysed by RHH-type transcriptional regulator, proline utilization regulon repressor / proline dehydrogenase / delta 1-pyrroline-5-carboxylate dehydrogenase: putA.
* L-erythro-4-Hydroxyglutamate <=> L-1-Pyrroline-3-hydroxy-5-carboxylate. L-1-Pyrroline-3-hydroxy-5-carboxylate + NADP+ + 2 H2O <=> L-erythro-4-Hydroxyglutamate + NADPH + H+ (R04445, EC 1.2.1.88). Catalysed by RHH-type transcriptional regulator, proline utilization regulon repressor / proline dehydrogenase / delta 1-pyrroline-5-carboxylate dehydrogenase: putA.
* L-erythro-4-Hydroxyglutamate <=> L-4-Hydroxyglutamate semialdehyde. L-erythro-4-Hydroxyglutamate + NADH + H+ <=> L-4-Hydroxyglutamate semialdehyde + NAD+ + H2O (R05051, EC 1.2.1.88). Catalysed by RHH-type transcriptional regulator, proline utilization regulon repressor / proline dehydrogenase / delta 1-pyrroline-5-carboxylate dehydrogenase: putA.
* L-Serine + Glyoxylate <=> Glycine + Hydroxypyruvate. L-Serine + Pyruvate <=> Hydroxypyruvate + L-Alanine (R00585, EC 2.6.1.51). Catalysed by alanine-glyoxylate transaminase / serine-glyoxylate transaminase / serine-pyruvate transaminase: BTD91_04815.
* Pyridoxine <=> Pyridoxine phosphate. Pyridoxine + Orthophosphate <=> Pyridoxine phosphate + H2O (R01911, EC 3.1.3.74). Catalysed by sugar-phosphatase / pyridoxal phosphatase: BTD91_06855.
* Hydroxypyruvate <=> 2-Hydroxy-3-oxopropanoate (R01394, EC 5.3.1.22). Catalysed by hydroxypyruvate isomerase: hyi (BTD91_16605).
* Glycine <=> L-2-Amino-3-oxobutanoic acid. Acetyl-CoA + Glycine <=> CoA + L-2-Amino-3-oxobutanoic acid (R00371, EC 2.3.1.29). Catalysed by glycine C-acetyltransferase: BTD91_14995.
* Glycine <=> L-Threonine. L-Threonine <=> Glycine + Acetaldehyde (R00751, EC 4.1.2.48). Catalysed by threonine aldolase: ltaE (BTD91_19745).
* L-Threonine <=> L-2-Amino-3-oxobutanoic acid. L-Threonine + NAD+ <=> L-2-Amino-3-oxobutanoic acid + NADH + H+ (R01465, EC 1.1.1.103). Catalysed by threonine 3-dehydrogenase: tdh (BTD91_14990).
* Ammonia <=> Hydroxylamine. Ammonia + NAD+ + H2O <=> Hydroxylamine + NADH + H+ (R00143, EC 1.7.99.1). Catalysed by hydroxylamine reductase: hcp (BTD91_15630).
* Ammonia <=> Carbamoyl phosphate. ATP + Ammonia + HCO3- <=> ADP + Carbamoyl phosphate + H2O (R00150, EC 2.7.2.2). Catalysed by carbamate kinase: arcC (BTD91_07375).
* L-Aspartate <=> D-Aspartate (R00491, EC 5.1.1.13). Catalysed by aspartate racemase: BTD91_14770.
* Pyruvate <=> (S)-Lactate. (S)-Lactate + 2 Ferricytochrome c <=> Pyruvate + 2 Ferrocytochrome c + 2 H+ (R00196, EC 1.1.2.3). Catalysed by L-lactate dehydrogenase (cytochrome): lldD (BTD91_16695).
* Acetaldehyde <=> Acetate. Acetaldehyde + NADP+ + H2O <=> Acetate + NADPH + H+ (R00711, EC 1.2.1.-). Catalysed by aldehyde dehydrogenase: BTD91_16350.
* Acetaldehyde <=> Phosphonoacetaldehyde. Phosphonoacetaldehyde + H2O <=> Acetaldehyde + Orthophosphate (R00747, EC 3.11.1.1). Catalysed by phosphonoacetaldehyde hydrolase: BTD91_15440.
* Acetyl phosphate <=> Acetate. Acetyl phosphate + H2O <=> Acetate + Orthophosphate (R00317, EC 3.6.1.7). Catalysed by acylphosphatase: yccX (BTD91_14255).
* Pyruvate <=> Acetyl-CoA. Pyruvate + CoA + NAD+ <=> Acetyl-CoA + CO2 + NADH + H+ (R00209, EC 1.2.1.104). Catalysed by pyruvate dehydrogenase E1 component: aceE (BTD91_09110); dihydrolipoyl dehydrogenase: BTD91_07585, lpdA; pyruvate dehydrogenase E2 component (dihydrolipoyllysine-residue acetyltransferase): aceF (BTD91_09115).
* Pyruvate <=> Acetyl-CoA. Acetyl-CoA + Formate <=> CoA + Pyruvate (R00212, EC 2.3.1.54). Catalysed by formate C-acetyltransferase: pflB (BTD91_01330).
* Pyruvate <=> (R)-Lactate. (R)-Lactate + Acceptor <=> Pyruvate + Reduced acceptor (R00297, EC 1.1.99.6). Catalysed by D-lactate dehydrogenase: BTD91_16700.
* Pyruvate <=> (R)-Lactate. (R)-Lactate + NAD+ <=> Pyruvate + NADH + H+ (R00704, EC 1.1.1.28). Catalysed by D-lactate dehydrogenase: BTD91_17945.
* Pyruvate <=> L-Cysteine. L-Cysteine + H2O <=> Hydrogen sulfide + Pyruvate + Ammonia (R00782, EC 4.4.1.13, 4.4.1.28). Catalysed by cysteine-S-conjugate beta-lyase: BTD91_11820; L-cysteine desulfidase: BTD91_11110.
* L-Cystine <=> Thiocysteine. L-Cystine + H2O <=> Pyruvate + Ammonia + Thiocysteine (R02408, EC 4.4.1.13). Catalysed by cysteine-S-conjugate beta-lyase: BTD91_11820.
* L-Cysteate <=> 3-Sulfopyruvate. L-Cysteate + 2-Oxoglutarate <=> 3-Sulfopyruvate + L-Glutamate (R02433, EC 2.6.1.1). Catalysed by aspartate aminotransferase: BTD91_20065.
* L-Cysteate <=> Pyruvate. L-Cysteate + H2O <=> Pyruvate + HSO3- + Ammonia (R07634, EC 4.4.1.25). Catalysed by L-cysteate sulfo-lyase: BTD91_14785.
* D-Alanine <=> D-Alanyl-D-alanine. ATP + 2 D-Alanine <=> ADP + Orthophosphate + D-Alanyl-D-alanine (R01150, EC 6.3.2.4). Catalysed by D-alanine-D-alanine ligase: BTD91_20190.
* Pyruvate <=> Mercaptopyruvate. Mercaptopyruvate + Thioredoxin <=> Hydrogen sulfide + Pyruvate + Thioredoxin disulfide (R03105, EC 2.8.1.2). Catalysed by thiosulfate/3-mercaptopyruvate sulfurtransferase: BTD91_19270.
* L-Cysteine <=> D-Cysteine (R00903, EC 5.1.1.10). Catalysed by amino-acid racemase: BTD91_17810; amino-acid racemase: alr.
* 3-Sulfinylpyruvate <=> 3-Sulfino-L-alanine. 3-Sulfino-L-alanine + 2-Oxoglutarate <=> 3-Sulfinylpyruvate + L-Glutamate (R02619, EC 2.6.1.1). Catalysed by aspartate aminotransferase: BTD91_20065.
* L-Cysteine + [Enzyme]-cysteine <=> [Enzyme]-S-sulfanylcysteine. [Enzyme]-cysteine + L-Cysteine <=> [Enzyme]-S-sulfanylcysteine + L-Alanine (R07460, EC 2.8.1.7). Catalysed by cysteine desulfurase: BTD91_03355.
* Sulfoacetaldehyde <=> Acetyl phosphate. Sulfoacetaldehyde + Orthophosphate <=> Acetyl phosphate + Sulfite (R05651, EC 2.3.3.15). Catalysed by sulfoacetaldehyde acetyltransferase: xsc (BTD91_18395).
* Taurine <=> Sulfoacetaldehyde. Taurine + H2O + 2 Ferricytochrome c <=> Sulfoacetaldehyde + Ammonia + 2 Ferrocytochrome c + 2 H+ (R01685, EC 1.4.2.-). Catalysed by taurine dehydrogenase small subunit: BTD91_18405; taurine dehydrogenase large subunit: BTD91_18410.
* Mercaptopyruvate <=> L-Cysteine. L-Cysteine + 2-Oxoglutarate <=> Mercaptopyruvate + Glutamate (R00896, EC 2.6.1.1). Catalysed by aspartate aminotransferase: BTD91_20065.
* Methylglyoxal <=> Hydroxyacetone. Methylglyoxal + NADPH + H+ <=> Hydroxyacetone + NADP+ (R02528, EC 1.1.1.-). Catalysed by NADP-dependent alcohol dehydrogenase: BTD91_19430.
* Phosphoenolpyruvate <=> Pyruvate. Nucleoside triphosphate + Pyruvate <=> NDP + Phosphoenolpyruvate (R02320, EC 2.7.1.40). Catalysed by pyruvate kinase: pyk, pykF.
* Oxaloacetate <=> L-Aspartate. L-Aspartate + H2O + Oxygen <=> Oxaloacetate + Ammonia + Hydrogen peroxide (R00357, EC 1.4.3.16). Catalysed by L-aspartate oxidase: nadB.
* Oxaloacetate <=> Pyruvate. Oxaloacetate + 2 Sodium cation <=> Pyruvate + CO2 + 2 Sodium cation (R12212, EC 7.2.4.2). Catalysed by oxaloacetate decarboxylase (Na+ extruding) subunit alpha: oadA (BTD91_08985); oxaloacetate decarboxylase (Na+ extruding) subunit gamma: BTD91_08980; carboxybiotin decarboxylase: BTD91_08990.
* Glyoxylate <=> Glycolate. Glycolate + NAD+ <=> Glyoxylate + NADH + H+ (R00717, EC 1.1.1.29). Catalysed by glycerate dehydrogenase: BTD91_04640.
* 2-Oxoglutarate <=> Succinyl-CoA. 2-Oxoglutarate + CoA + NAD+ <=> Succinyl-CoA + CO2 + NADH + H+ (R08549, EC 1.2.1.105). Catalysed by 2-oxoglutarate dehydrogenase E1 component: sucA; dihydrolipoyl dehydrogenase: BTD91_07585, lpdA; 2-oxoglutarate dehydrogenase E2 component (dihydrolipoamide succinyltransferase): odhB.
* D-Glutamate <=> D-Glutamine. D-Glutamine + H2O <=> D-Glutamate + Ammonia (R01579, EC 3.5.1.2). Catalysed by glutaminase: glsB.
* L-Glutamine <=> D-Glutamine (R00579, EC 5.1.1.10). Catalysed by amino-acid racemase: BTD91_17810; amino-acid racemase: alr.
* Long-chain acyl-[acyl-carrier protein] <=> 5'-Methylthioadenosine. Acyl-[acyl-carrier protein] + S-Adenosyl-L-methionine <=> Acyl-carrier protein + 5'-Methylthioadenosine + N-Acyl-L-homoserine lactone (R08940, EC 2.3.1.184). Catalysed by acyl homoserine lactone synthase: BTD91_18330.
* 5'-Methylthioadenosine <=> 5'-S-Methyl-5'-thioinosine. 5'-Methylthioadenosine + H2O <=> 5'-S-Methyl-5'-thioinosine + Ammonia (R09660, EC 3.5.4.31). Catalysed by 5-methylthioadenosine/S-adenosylhomocysteine deaminase: BTD91_05000.
* 2-Methylprop-2-enoyl-CoA <=> (S)-3-Hydroxyisobutyryl-CoA. 2-Methylprop-2-enoyl-CoA + H2O <=> (S)-3-Hydroxyisobutyryl-CoA (R04224, EC 4.2.1.17). Catalysed by 3-hydroxyacyl-CoA dehydrogenase / enoyl-CoA hydratase / 3-hydroxybutyryl-CoA epimerase: fadJ; 3-hydroxyacyl-CoA dehydrogenase / enoyl-CoA hydratase / 3-hydroxybutyryl-CoA epimerase / enoyl-CoA isomerase: fadB.
* (S)-Methylmalonate semialdehyde <=> L-3-Aminoisobutanoate. L-3-Aminoisobutanoate + 2-Oxoglutarate <=> (S)-Methylmalonate semialdehyde + L-Glutamate (R04188, EC 2.6.1.22). Catalysed by 4-aminobutyrate aminotransferase / (S)-3-amino-2-methylpropionate transaminase / 5-aminovalerate transaminase: gabT.
* D-Phenylalanine <=> Phenylpyruvate. D-Phenylalanine + H2O + Quinone <=> Phenylpyruvate + Ammonia + Hydroquinone (R01374, EC 1.4.5.1). Catalysed by D-amino-acid dehydrogenase: BTD91_00970.
* Phenylpyruvate <=> 2-Hydroxyphenylacetate. Phenylpyruvate + Oxygen <=> 2-Hydroxyphenylacetate + CO2 (R01372, EC 1.13.11.27). Catalysed by 4-hydroxyphenylpyruvate dioxygenase: hppD.
* L-Phenylalanine <=> N-Acetyl-L-phenylalanine. Acetyl-CoA + L-Phenylalanine <=> CoA + N-Acetyl-L-phenylalanine (R00693, EC 2.3.1.53). Catalysed by L-phenylalanine/L-methionine N-acetyltransferase: BTD91_13040, BTD91_14575.
* L-Phenylalanine <=> L-Tyrosine. Tetrahydrobiopterin + L-Phenylalanine + Oxygen <=> Dihydrobiopterin + L-Tyrosine + H2O (R01795, EC 1.14.16.1). Catalysed by phenylalanine-4-hydroxylase: BTD91_17160.
* Itaconate <=> Itaconyl-CoA. ATP + Itaconate + CoA <=> ADP + Orthophosphate + Itaconyl-CoA (R02404, EC 6.2.1.5). Catalysed by succinyl-CoA synthetase alpha subunit: sucD; succinyl-CoA synthetase beta subunit: sucC.
* Glycerone phosphate <=> Methylglyoxal. Glycerone phosphate <=> Methylglyoxal + Orthophosphate (R01016, EC 4.2.3.3). Catalysed by methylglyoxal synthase: BTD91_14895.
* D-Ribulose 5-phosphate <=> D-Ribulose. ATP + D-Ribulose <=> ADP + D-Ribulose 5-phosphate (R01526, EC 2.7.1.16). Catalysed by L-ribulokinase: BTD91_18885.
* GTP <=> GMP. GTP + H2O <=> GMP + Diphosphate (R00426, EC 3.6.1.9). Catalysed by nucleoside triphosphate diphosphatase: mazG.
* GTP <=> Guanosine 3'-diphosphate 5'-triphosphate. ATP + GTP <=> AMP + Guanosine 3'-diphosphate 5'-triphosphate (R00429, EC 2.7.6.5). Catalysed by GTP pyrophosphokinase: relA (BTD91_08750); GTP diphosphokinase / guanosine-3',5'-bis(diphosphate) 3'-diphosphatase: spoT (BTD91_05635).
* Guanosine 3'-diphosphate 5'-triphosphate <=> Guanosine 3',5'-bis(diphosphate). Guanosine 3'-diphosphate 5'-triphosphate + H2O <=> Guanosine 3',5'-bis(diphosphate) + Orthophosphate (R03409, EC 3.6.1.11, 3.6.1.40). Catalysed by exopolyphosphatase / guanosine-5'-triphosphate,3'-diphosphate pyrophosphatase: ppx (BTD91_03450), gppA (BTD91_06680).
* Guanosine 3',5'-bis(diphosphate) <=> GDP. Guanosine 3',5'-bis(diphosphate) + H2O <=> GDP + Diphosphate (R00336, EC 3.1.7.2). Catalysed by GTP diphosphokinase / guanosine-3',5'-bis(diphosphate) 3'-diphosphatase: spoT.
* GDP <=> GTP. GTP + Pyruvate <=> GDP + Phosphoenolpyruvate (R00430, EC 2.7.1.40). Catalysed by pyruvate kinase: pyk, pykF.
* GTP <=> 3',5'-Cyclic GMP. GTP <=> 3',5'-Cyclic GMP + Diphosphate (R00434, EC 4.6.1.1). Catalysed by adenylate cyclase, class 1: BTD91_06795.
* GMP <=> Guanosine. ATP + Guanosine <=> ADP + GMP (R01228, EC 2.7.1.73). Catalysed by inosine kinase: BTD91_11610, BTD91_20500.
* Guanine <=> GMP. GMP + Diphosphate <=> Guanine + 5-Phospho-alpha-D-ribose 1-diphosphate (R01229, EC 2.4.2.22, 2.4.2.8). Catalysed by hypoxanthine phosphoribosyltransferase: hpt (BTD91_09130); xanthine phosphoribosyltransferase: tet(34) (BTD91_03110).
* Xanthine <=> Xanthosine 5'-phosphate. Xanthosine 5'-phosphate + Diphosphate <=> Xanthine + 5-Phospho-alpha-D-ribose 1-diphosphate (R02142, EC 2.4.2.22, 2.4.2.8). Catalysed by hypoxanthine phosphoribosyltransferase: hpt; xanthine phosphoribosyltransferase: tet(34).
* Xanthosine 5'-phosphate <=> Xanthosine. Xanthosine 5'-phosphate + H2O <=> Xanthosine + Orthophosphate (R02719, EC 3.1.3.5). Catalysed by 5'-nucleotidase: BTD91_20375; 5'/3'-nucleotidase: surE; 5'-nucleotidase / UDP-sugar diphosphatase: BTD91_09850.
* Xanthosine <=> Xanthine. Xanthosine + Orthophosphate <=> Xanthine + alpha-D-Ribose 1-phosphate (R02297, EC 2.4.2.1). Catalysed by purine-nucleoside phosphorylase: deoD; purine/pyrimidine-nucleoside phosphorylase: BTD91_16790.
* dGTP <=> dGMP. dGTP + H2O <=> dGMP + Diphosphate (R01855, EC 3.6.1.-). Catalysed by XTP/dITP diphosphohydrolase: BTD91_08480.
* dGTP <=> Deoxyguanosine. dGTP + H2O <=> Deoxyguanosine + Triphosphate (R01856, EC 3.1.5.1). Catalysed by dGTPase: BTD91_10980.
* Deoxyguanosine <=> dGMP. dGMP + H2O <=> Deoxyguanosine + Orthophosphate (R01968, EC 3.1.3.5, 3.1.3.89). Catalysed by 5'-nucleotidase: BTD91_20375; 5'/3'-nucleotidase: surE; 5'-deoxynucleotidase: yfbR (BTD91_10985); 5'-nucleotidase / UDP-sugar diphosphatase: BTD91_09850.
* Deoxyguanosine <=> Guanine. Deoxyguanosine + Orthophosphate <=> Guanine + 2-Deoxy-D-ribose 1-phosphate (R01969, EC 2.4.2.1). Catalysed by purine-nucleoside phosphorylase: deoD.
* GTP <=> dGTP. GTP + Formate <=> dGTP + CO2 + H2O (R11633, EC 1.1.98.6). Catalysed by ribonucleoside-triphosphate reductase (formate): nrdD (BTD91_20045).
* Dihydrofolate <=> Folate. Dihydrofolate + NAD+ <=> Folate + NADH + H+ (R02235, EC 1.5.1.3). Catalysed by dihydrofolate reductase: folA; dihydrofolate reductase (trimethoprim resistance protein): BTD91_13670.
* Folate <=> Tetrahydrofolate. Tetrahydrofolate + 2 NAD+ <=> Folate + 2 NADH + 2 H+ (R00937, EC 1.5.1.3). Catalysed by dihydrofolate reductase: folA; dihydrofolate reductase (trimethoprim resistance protein): BTD91_13670.
* Tetrahydrofolate <=> 10-Formyltetrahydrofolate. 10-Formyltetrahydrofolate + H2O <=> Formate + Tetrahydrofolate (R00944, EC 3.5.1.10). Catalysed by formyltetrahydrofolate deformylase: purU (BTD91_02135).
* Folinic acid <=> 5,10-Methenyltetrahydrofolate. ATP + Folinic acid + H+ <=> ADP + Orthophosphate + 5,10-Methenyltetrahydrofolate (R02301, EC 6.3.3.2). Catalysed by 5-formyltetrahydrofolate cyclo-ligase: BTD91_08630.
* Tetrahydrofolate <=> 10-Formyltetrahydrofolate. L-Methionyl-tRNA + 10-Formyltetrahydrofolate <=> Tetrahydrofolate + N-Formylmethionyl-tRNA (R03940, EC 2.1.2.9). Catalysed by methionyl-tRNA formyltransferase: fmt (BTD91_06455).
* Tetrahydrofolate <=> 5,10-Methenyltetrahydrofolate. 5'-Phosphoribosylglycinamide + 5,10-Methenyltetrahydrofolate + H2O <=> 5'-Phosphoribosyl-N-formylglycinamide + Tetrahydrofolate (R04326, EC 2.1.2.2). Catalysed by phosphoribosylglycinamide formyltransferase 1: purN.
* Folate <=> Tetrahydrofolate. Tetrahydrofolate + 2 NADP+ <=> Folate + 2 NADPH + 2 H+ (R00940, EC 1.5.1.3). Catalysed by dihydrofolate reductase: folA; dihydrofolate reductase (trimethoprim resistance protein): BTD91_13670.
* Dihydrofolate <=> Folate. Dihydrofolate + NADP+ <=> Folate + NADPH + H+ (R02236, EC 1.5.1.3). Catalysed by dihydrofolate reductase: folA; dihydrofolate reductase (trimethoprim resistance protein): BTD91_13670.
* L-Methionine <=> Methanethiol. O-Acetyl-L-homoserine + Methanethiol <=> L-Methionine + Acetate (R00651, EC 2.5.1.49). Catalysed by O-acetylhomoserine (thiol)-lyase: BTD91_04360, BTD91_12715.
* Thiosulfate <=> Sulfite. Thiosulfate + Cyanide ion <=> Sulfite + Thiocyanate (R01931, EC 2.8.1.1). Catalysed by thiosulfate/3-mercaptopyruvate sulfurtransferase: BTD91_19270; thiosulfate sulfurtransferase: glpE (BTD91_06950); thiosulfate sulfurtransferase: BTD91_00645.
* P1,P4-Bis(5'-adenosyl)tetraphosphate <=> ADP. P1,P4-Bis(5'-adenosyl)tetraphosphate + H2O <=> 2 ADP (R00125, EC 3.6.1.41). Catalysed by bis(5'-nucleosyl)-tetraphosphatase (symmetrical): BTD91_04570.
* AMP <=> Adenine. AMP + H2O <=> Adenine + D-Ribose 5-phosphate (R00182, EC 3.2.2.4). Catalysed by pyrimidine/purine-5'-nucleotide nucleosidase: BTD91_02985.
* Adenosine <=> Adenine. Adenosine + Orthophosphate <=> Adenine + alpha-D-Ribose 1-phosphate (R01561, EC 2.4.2.1). Catalysed by purine-nucleoside phosphorylase: deoD; purine-nucleoside/S-methyl-5'-thioadenosine phosphorylase / adenosine deaminase: pgeF; purine/pyrimidine-nucleoside phosphorylase: BTD91_16790.
* AMP <=> Adenine. AMP + Diphosphate <=> Adenine + 5-Phospho-alpha-D-ribose 1-diphosphate (R00190, EC 2.4.2.7). Catalysed by adenine phosphoribosyltransferase: apt (BTD91_01945).
* ATP <=> AMP. ATP + H2O <=> AMP + Diphosphate (R00087, EC 3.6.1.9). Catalysed by nucleoside triphosphate diphosphatase: mazG.
* ATP <=> 3',5'-Cyclic AMP. ATP <=> 3',5'-Cyclic AMP + Diphosphate (R00089, EC 4.6.1.1). Catalysed by adenylate cyclase, class 1: BTD91_06795.
* 3',5'-Cyclic AMP <=> AMP. 3',5'-Cyclic AMP + H2O <=> AMP (R00191, EC 3.1.4.53). Catalysed by 3',5'-cyclic-AMP phosphodiesterase: cpdA (BTD91_04230).
* dATP <=> dADP. dATP + Pyruvate <=> dADP + Phosphoenolpyruvate (R01138, EC 2.7.1.40). Catalysed by pyruvate kinase: pyk, pykF.
* dADP <=> dAMP. ATP + dAMP <=> ADP + dADP (R01547, EC 2.7.4.3). Catalysed by adenylate kinase: adk.
* dAMP <=> Deoxyadenosine. dAMP + H2O <=> Deoxyadenosine + Orthophosphate (R02088, EC 3.1.3.5, 3.1.3.89). Catalysed by 5'-nucleotidase: BTD91_20375; 5'/3'-nucleotidase: surE; 5'-deoxynucleotidase: yfbR; 5'-nucleotidase / UDP-sugar diphosphatase: BTD91_09850.
* Deoxyadenosine <=> Deoxyinosine. Deoxyadenosine + H2O <=> Deoxyinosine + Ammonia (R02556, EC 3.5.4.4). Catalysed by adenosine deaminase: BTD91_17715.
* Deoxyadenosine <=> Adenine. Deoxyadenosine + Orthophosphate <=> Adenine + 2-Deoxy-D-ribose 1-phosphate (R02557, EC 2.4.2.1). Catalysed by purine-nucleoside phosphorylase: deoD.
* ATP <=> dATP. ATP + Formate <=> dATP + CO2 + H2O (R11634, EC 1.1.98.6). Catalysed by ribonucleoside-triphosphate reductase (formate): nrdD.
* Dimethyl sulfide <=> Dimethyl sulfoxide. Dimethyl sulfide + Menaquinone + H2O <=> Dimethyl sulfoxide + Menaquinol (R09501, EC 1.8.5.3). Catalysed by anaerobic dimethyl sulfoxide reductase subunit A: BTD91_00690; anaerobic dimethyl sulfoxide reductase subunit B: dmsB (BTD91_00695); anaerobic dimethyl sulfoxide reductase subunit C: BTD91_00700.
* Methanethiol <=> Dimethyl sulfide. S-Adenosyl-L-methionine + Methanethiol <=> S-Adenosyl-L-homocysteine + Dimethyl sulfide (R11546, EC 2.1.1.334). Catalysed by methanethiol S-methyltransferase: BTD91_20750.
* L-Methionine <=> L-Methionine S-oxide. L-Methionine + Thioredoxin disulfide + H2O <=> L-Methionine S-oxide + Thioredoxin (R02025, EC 1.8.4.14). Catalysed by L-methionine (R)-S-oxide reductase: BTD91_14165.
* Cob(I)yrinate a,c diamide <=> Adenosyl cobyrinate a,c diamide. Cob(I)yrinate a,c diamide + ATP <=> Adenosyl cobyrinate a,c diamide + Triphosphate (R05220, EC 2.5.1.17). Catalysed by cob(I)alamin adenosyltransferase: cobO.
* 1-(5'-Phosphoribosyl)-5-amino-4-imidazolecarboxamide <=> 5-Amino-4-imidazolecarboxyamide. 1-(5'-Phosphoribosyl)-5-amino-4-imidazolecarboxamide + Diphosphate <=> 5-Amino-4-imidazolecarboxyamide + 5-Phospho-alpha-D-ribose 1-diphosphate (R04378, EC 2.4.2.7). Catalysed by adenine phosphoribosyltransferase: apt.
* IMP <=> Inosine. ATP + Inosine <=> ADP + IMP (R01131, EC 2.7.1.73). Catalysed by inosine kinase: BTD91_11610, BTD91_20500.
* Hypoxanthine <=> Adenine. Adenine + H2O <=> Hypoxanthine + Ammonia (R01244, EC 3.5.4.2). Catalysed by adenine deaminase: BTD91_14570.
* Hypoxanthine <=> Deoxyinosine. Deoxyinosine + Orthophosphate <=> Hypoxanthine + 2-Deoxy-D-ribose 1-phosphate (R02748, EC 2.4.2.1). Catalysed by purine-nucleoside phosphorylase: deoD.
* IMP <=> Hypoxanthine. IMP + Diphosphate <=> Hypoxanthine + 5-Phospho-alpha-D-ribose 1-diphosphate (R01132, EC 2.4.2.8). Catalysed by hypoxanthine phosphoribosyltransferase: hpt.
* IMP <=> GMP. IMP + Ammonia + NADP+ <=> GMP + NADPH + H+ (R01134, EC 1.7.1.7). Catalysed by GMP reductase: BTD91_19085.
